One carbon pool by folate in an organism or community that the file does not name
Subsystem of 1496.2550.PATRIC.KEGGprot.bhi (csbl/cdifficile_diet_interactions), a genome-scale metabolic model of an organism or community that the file does not name. It holds 14 reactions and 9 genes.
The model file names no subsystems; reactions are grouped by the subsystem or pathway that their identifiers have in BiGG, VMH, KEGG or MetaCyc, so a group may be only a fragment of its pathway.
Identifiers like cdc:CD196_3246 are KEGG genes, often of other species, which seem to stand in for this genome's matching genes.

- 5-Formyltetrahydrofolate + ATP -> 5-10-Methenyltetrahydrofolate + ADP + Phosphate in the cytosol. 5-Formyltetrahydrofolate Cyclo-Ligase (EC 6.3.3.2), encoded by cdc:CD196_3246.
- 5-Formiminotetrahydrofolate + 2 H+ <-> NH3 + 5-10-Methenyltetrahydrofolate in the cytosol. 5-Formiminotetrahydrofolate ammonia-lyase (cyclizing) (EC 4.3.1.4), encoded by bbau:AEM51_01765.
- H+ + 10-Formyltetrahydrofolate <-> H2O + 5-10-Methenyltetrahydrofolate in the cytosol. Methenyltetrahydrofolate Cyclohydrolase (EC 3.5.4.9), encoded by pdc:CDIF630_00836.
- NADPH + 5-10-Methenyltetrahydrofolate <-> NADP + 5-10-Methylenetetrahydrofolate in the cytosol. Methylenetetrahydrofolate Dehydrogenase (Nadp+) (EC 1.5.1.5), encoded by pdc:CDIF630_00836.
- NADH + H+ + 5-10-Methylenetetrahydrofolate <-> 5-Methyltetrahydrofolate + NAD in the cytosol. 5-Methyltetrahydrofolate:Nad+ Oxidoreductase (EC 1.5.1.20), encoded by cdc:CD196_0667 or tid:Thein_1161.
- NADPH + H+ + 5-10-Methylenetetrahydrofolate <-> NADP + 5-Methyltetrahydrofolate in the cytosol. 5,10-methylenetetrahydrofolate reductase (FADH)-(NADP) (EC 1.5.1.20), encoded by cdc:CD196_0667 or tid:Thein_1161.
- L-Glutamate + 5-Formyltetrahydrofolate -> N-Formyl-L-glutamate + H+ + Tetrahydrofolate in the cytosol. 5-Formyltetrahydrofolate:L-glutamate N-formiminotransferase (EC 2.1.2.5), encoded by bbau:AEM51_01765.
- ATP + Formate + Tetrahydrofolate <-> ADP + Phosphate + 10-Formyltetrahydrofolate in the cytosol. Formate--Tetrahydrofolate Ligase (EC 6.3.4.3), encoded by cdf:CD630_07180.
- Folate + 2 NADPH + 2 H+ <-> 2 NADP + Tetrahydrofolate in the cytosol. 5,6,7,8-Tetrahydrofolate:Nadp+ Oxidoreductase (EC 1.5.1.3), encoded by magq:MGMAQ_1565 or pmo:Pmob_0026 or cdc:CD196_0056.
- NADP + Tetrahydrofolate <-> NADPH + H+ + Dihydrofolate in the cytosol. 5,6,7,8-tetrahydrofolate:NADP+ oxidoreductase (EC 1.5.1.3), encoded by magq:MGMAQ_1565 or pmo:Pmob_0026 or cdc:CD196_0056.
- NAD + Dihydrofolate <-> NADH + H+ + Folate in the cytosol. Dihydrofolate:NAD+ oxidoreductase (EC 1.5.1.3), encoded by magq:MGMAQ_1565 or pmo:Pmob_0026 or cdc:CD196_0056.
- 2 NAD + Tetrahydrofolate <-> 2 NADH + 2 H+ + Folate in the cytosol. 5,6,7,8-Tetrahydrofolate:NAD+ oxidoreductase (EC 1.5.1.3), encoded by magq:MGMAQ_1565 or pmo:Pmob_0026 or cdc:CD196_0056.
- NADP + Dihydrofolate <-> NADPH + H+ + Folate in the cytosol. Dihydrofolate:NADP+ oxidoreductase (EC 1.5.1.3), encoded by magq:MGMAQ_1565 or pmo:Pmob_0026 or cdc:CD196_0056.
- NADH + H+ + Dihydrofolate <-> NAD + Tetrahydrofolate in the cytosol. 5,6,7,8-Tetrahydrofolate:NAD+ oxidoreductase (EC 1.5.1.3), encoded by magq:MGMAQ_1565 or pmo:Pmob_0026 or cdc:CD196_0056.